AGORA2 Streptococcus agalactiae GB00955: Bile acid metabolism
Organism: Streptococcus agalactiae GB00955
4 reactions and 6 genes.

- 7alpha,12alpha-Dihydroxy-3-oxochol-4-enoate ⇌ H2O + 12alpha-Hydroxy-3-oxochola-4,6-dienoate in the cytosol. 7alpha,12alpha-dihydroxy-3-oxochol-4-enoate hydro-lyase, encoded by WP_000022830.1.
- Glycodeoxycholic Acid + H2O → deoxycholic acid + Glycine + H+ in the extracellular space. Glycodeoxycholate hydrolysis by bile salt hydrolase (EC 3.5.1.24), encoded by QOR44_RS00735 or WP_000842267.1 or WP_001254339.1 or SAG0369_RS113595.
- 3alpha,7alpha,12alpha,24-Tetrahydroxy-5beta-cholestanoyl-CoA + NAD+ ⇌ 3alpha,7alpha,12alpha-trihydroxy-24-oxo-5beta-cholestan-26-oyl-CoA(4-) + H+ + NADH in the cytosol. rxn03289, encoded by SAG0369_RS117085.
- H2O + Taurodeoxycholic acid → deoxycholic acid + Taurine in the extracellular space. Taurodeoxycholate hydrolysis by bile salt hydrolase (EC 3.5.1.24), encoded by QOR44_RS00735 or WP_000842267.1 or WP_001254339.1 or SAG0369_RS113595.

Genes: WP_000022830.1, QOR44_RS00735, WP_000842267.1, WP_001254339.1, SAG0369_RS113595, SAG0369_RS117085